Starch and sucrose metabolism in Staphylococcus aureus HI049C
Subsystem of AGORA2 Staphylococcus aureus HI049C, a genome-scale metabolic model of Staphylococcus aureus HI049C, version 2.01. It holds 5 reactions and 3 genes.

- Water + Sucrose 6-phosphate → D-Fructose + D-Glucose 6-phosphate in the cytosol. beta-fructofuranosidase (EC 3.2.1.26), no gene assigned. MetaNetX MNXR82862.
- Water + Maltose → 2 D-glucose in the cytosol. Alpha-Glucosidase (EC 3.2.1.20), encoded by SW5_RS11530. KEGG R00028; MetaNetX MNXR101350.
- Water + Maltose 6-phosphate → D-Glucose 6-phosphate + D-glucose in the cytosol. maltose-6-phosphate hydrolase (EC 3.2.1.122), no gene assigned. MetaNetX MNXR93691.
- Acetyl-CoA + Maltose ⇌ Acetyl-maltose + Coenzyme A in the cytosol. maltose O-acetyltransferase (EC 2.3.1.79), encoded by SW5_RS16770. MetaNetX MNXR3392.
- Water + alpha,alpha-Trehalose 6-phosphate → D-Glucose 6-phosphate + D-glucose in the cytosol. trehalose-6-phosphate hydrolase (EC 3.2.1.93), encoded by SW5_RS06285. MetaNetX MNXR93690.